Path2Models BMID000000141060: Pentose phosphate pathway
Organism: Burkholderia pseudomallei (strain 668)
32 reactions and 54 genes.
The model assigns no subsystems; reactions are grouped by the KEGG pathway of their KEGG reaction, so a group may be only a fragment of its pathway. Arrows are two-way because the pipeline did not curate directions.

reaction | equation | compartment | EC | gene rule | PMID
D-fructose-1,6-bisphosphate D-glyceraldehyde-3-phosphate-lyase (glycerone-phosphate-forming) | D-fructofuranose 1,6-bisphosphate(4-) <-> D-glyceraldehyde 3-phosphate + glycerone phosphate | intracellular | 4.1.2.13 | BURPS668_0836 or MetaCyc_GJ9C_5949_MONOMER or MetaCyc_GJ9C_622_MONOMER or MetaCyc_GJ9C_835_MONOMER | -
2-dehydro-3-deoxy-D-gluconate-6-phosphate D-glyceraldehyde-3-phosphate-lyase | pyruvate + D-glyceraldehyde 3-phosphate <-> 2-dehydro-3-deoxy-6-phosphonato-D-gluconate(3-) | intracellular | 4.1.2.-, 4.1.2.14 | BURPS668_3406 or MetaCyc_GJ9C_3399_MONOMER | -
ATP:2-dehydro-3-deoxy-D-gluconate 6-phosphotransferase | H(+) + 2-dehydro-3-deoxy-6-phosphonato-D-gluconate(3-) + ADP <-> ATP + 2-dehydro-3-deoxy-D-gluconate | intracellular | 2.7.1.45 | BURPS668_2096 or BURPS668_2161 | -
6-Phospho-D-gluconate hydro-lyase(2-dehydro-3-deoxy-6-phospho-D-gluconate-forming) | H2O + 2-dehydro-3-deoxy-6-phosphonato-D-gluconate(3-) <-> 6-phosphonatooxy-D-gluconate | intracellular | 4.2.1.12 | BURPS668_3407 or MetaCyc_GJ9C_3400_MONOMER | -
6-phospho-D-gluconate:NADP+ 2-oxidoreductase (decarboxylating) | CO(2) + D-ribulose 5-phosphate(2-) + NADPH <-> 6-phosphonatooxy-D-gluconate + NADP(+) | intracellular | 1.1.1.-, 1.1.1.44 | BURPS668_A2515 or MetaCyc_GJ9C_6436_MONOMER | -
6-Phospho-D-glucono-1,5-lactone lactonohydrolase | H2O + 6-O-phosphono-D-glucono-1,5-lactone <-> H(+) + 6-phosphonatooxy-D-gluconate | intracellular | 3.1.1.31 | BURPS668_3000 or MetaCyc_GJ9C_2993_MONOMER | -
ATP:D-Gluconate 6-phosphotransferase | H(+) + 6-phosphonatooxy-D-gluconate + ADP <-> ATP + D-gluconate | intracellular | 2.7.1.12 | BURPS668_3403 or MetaCyc_GJ9C_3396_MONOMER | -
D-Glucono-1,5-lactone lactonohydrolase | H2O + D-glucono-1,5-lactone <-> H(+) + D-gluconate | intracellular | 3.1.1.17 | BURPS668_A0058 or MetaCyc_GJ9C_4060_MONOMER or MetaCyc_GJ9C_5111_MONOMER | -
D-gluconate:NADP+ 2-oxidoreductase | H(+) + 2-dehydro-D-gluconate + NADPH <-> D-gluconate + NADP(+) | intracellular | 1.1.1.215 | BURPS668_2094 or MetaCyc_GJ9C_2091_MONOMER | -
D-Gluconate:(acceptor) 2-oxidoreductase | H(+) + D-gluconate + FAD <-> H(+) + FADH2 + 2-dehydro-D-gluconate | intracellular | 1.1.99.3 | BURPS668_2094 | -
ATP:2-dehydro-D-gluconate 6-phosphate | H(+) + 6-phospho-2-dehydro-D-gluconate(3-) + ADP <-> ATP + 2-dehydro-D-gluconate | intracellular | 2.7.1.13 | MetaCyc_GJ9C_2093_MONOMER | -
D-glucose-6-phosphate:NADP+ 1-oxidoreductase | H(+) + 6-O-phosphono-D-glucono-1,5-lactone + NADPH <-> NADP(+) + beta-D-glucose 6-phosphate(2-) | intracellular | 1.1.1.49 | BURPS668_2999 or MetaCyc_GJ9C_2992_MONOMER | -
alpha-D-Glucose 6-phosphate ketol-isomerase | alpha-D-glucose 6-phosphate(2-) <-> beta-D-glucose 6-phosphate(2-) | intracellular | 5.1.3.15, 5.3.1.9 | BURPS668_2308 | -
6-phospho-D-gluconate:NADP+ 2-oxidoreductase | H(+) + 6-phospho-2-dehydro-D-gluconate(3-) + NADPH <-> 6-phosphonatooxy-D-gluconate + NADP(+) | intracellular | 1.1.1.43 | MetaCyc_GJ9C_2091_MONOMER | -
beta-D-Glucose:NADP+ 1-oxoreductase | H(+) + D-glucono-1,5-lactone + NADPH <-> beta-D-glucose + NADP(+) | intracellular | 1.1.1.119, 1.1.1.47 | MetaCyc_GJ9C_5390_MONOMER or MetaCyc_GJ9C_5391_MONOMER or MetaCyc_GJ9C_5392_MONOMER or MetaCyc_GJ9C_1261_MONOMER | -
2-deoxy-D-ribose-5-phosphate acetaldehyde-lyase (D-glyceraldehyde-3-phosphate-forming) | D-glyceraldehyde 3-phosphate + acetaldehyde <-> 2-deoxy-D-ribofuranose 5-phosphate(2-) | intracellular | 4.1.2.4 | BURPS668_A2811 or MetaCyc_GJ9C_6729_MONOMER | -
R02750 | H(+) + 2-deoxy-D-ribofuranose 5-phosphate(2-) + ADP <-> ATP + Deoxyribose | intracellular | 2.7.1.15 | BURPS668_1858 or BURPS668_A1257 | -
2-deoxy-D-ribose 1-phosphate 1,5-phosphomutase | 2-deoxy-alpha-D-ribose 1-phosphate(2-) <-> 2-deoxy-D-ribofuranose 5-phosphate(2-) | intracellular | 5.4.2.7 | - | -
Sedoheptulose-7-phosphate:D-glyceraldehyde-3-phosphate glycolaldehyde transferase | sedoheptulose 7-phosphate(2-) + D-glyceraldehyde 3-phosphate <-> D-xylulose 5-phosphate(2-) + D-ribose 5-phosphate | intracellular | 2.2.1.1 | BURPS668_2515 or BURPS668_2516 or BURPS668_3431 or MetaCyc_GJ9C_3424_MONOMER | -
ATP:D-ribose-5-phosphate diphosphotransferase | H(+) + AMP + 5-phosphoribosyl diphosphate <-> ATP + D-ribose 5-phosphate | intracellular | 2.7.6.1 | BURPS668_0569 or MetaCyc_GJ9C_568_MONOMER | -
ATP:D-ribose 5-phosphotransferase | H(+) + ADP + D-ribose 5-phosphate <-> ATP + beta-D-ribose | intracellular | 2.7.1.15 | BURPS668_1858 or BURPS668_A1257 | -
D-ribose-5-phosphate aldose-ketose-isomerase | D-ribulose 5-phosphate(2-) <-> D-ribose 5-phosphate | intracellular | 5.3.1.20, 5.3.1.6 | BURPS668_1803 or BURPS668_A0454 or MetaCyc_GJ9C_4444_MONOMER or MetaCyc_GJ9C_1800_MONOMER | -
D-Ribose 1,5-phosphomutase | alpha-D-ribose 1-phosphate(2-) <-> D-ribose 5-phosphate | intracellular | 5.4.2.2, 5.4.2.7 | BURPS668_3083 | -
D-Ribulose-5-phosphate 3-epimerase | D-xylulose 5-phosphate(2-) <-> D-ribulose 5-phosphate(2-) | intracellular | 5.1.3.1 | BURPS668_3554 or MetaCyc_GJ9C_3547_MONOMER | -
D-Fructose 6-phosphate:D-glyceraldehyde-3-phosphate glycolaldehyde transferase | D-xylulose 5-phosphate(2-) + D-erythrose 4-phosphate(2-) <-> D-glyceraldehyde 3-phosphate + beta-D-fructofuranose 6-phosphate(2-) | intracellular | 2.2.1.1 | BURPS668_2515 or BURPS668_2516 or BURPS668_3431 or MetaCyc_GJ9C_3424_MONOMER | -
sedoheptulose-7-phosphate:D-glyceraldehyde-3-phosphate glyceronetransferase | D-erythrose 4-phosphate(2-) + beta-D-fructofuranose 6-phosphate(2-) <-> sedoheptulose 7-phosphate(2-) + D-glyceraldehyde 3-phosphate | intracellular | 2.2.1.2 | BURPS668_1166 or MetaCyc_GJ9C_1164_MONOMER | -
ATP:D-fructose-6-phosphate 1-phosphotransferase | H(+) + D-fructofuranose 1,6-bisphosphate(4-) + ADP <-> ATP + beta-D-fructofuranose 6-phosphate(2-) | intracellular | 2.7.1.11 | BURPS668_A2801 or BURPS668_2925 or MetaCyc_GJ9C_6719_MONOMER | -
D-Fructose-1,6-bisphosphate 1-phosphohydrolase | H2O + D-fructofuranose 1,6-bisphosphate(4-) <-> beta-D-fructofuranose 6-phosphate(2-) + phosphate | intracellular | 3.1.3.11 | BURPS668_2925 or BURPS668_A2801 or MetaCyc_GJ9C_2918_MONOMER | -
alpha-D-Glucose 6-phosphate ketol-isomerase | beta-D-fructofuranose 6-phosphate(2-) <-> alpha-D-glucose 6-phosphate(2-) | intracellular | 5.3.1.9 | BURPS668_2308 or MetaCyc_GJ9C_2302_MONOMER | -
ADP:D-fructose-6-phosphate 1-phosphotransferase | H(+) + AMP + D-fructofuranose 1,6-bisphosphate(4-) <-> ADP + beta-D-fructofuranose 6-phosphate(2-) | intracellular | 2.7.1.146 | BURPS668_2925 or BURPS668_A2801 | -
ATP:ribose-1,5-bisphosphate phosphotransferase | 5-phosphoribosyl diphosphate + ADP <-> ATP + alpha-D-ribose 1,5-bisphosphate | intracellular | 2.7.4.23 | BURPS668_3315 | -
D-glucose:acceptor 1-oxidoreductase | AH2 + D-glucono-1,5-lactone <-> D-glucopyranose + an oxidized electron acceptor | intracellular | 1.1.99.10, 1.1.99.35 | MetaCyc_GJ9C_5390_MONOMER or MetaCyc_GJ9C_5391_MONOMER or MetaCyc_GJ9C_5392_MONOMER | -